Cardiolipin Biosynthesis CL(22:5(4Z,7Z,10Z,13Z,16Z)/20:4(5Z,8Z,11Z,14Z)/20:3(11Z,14Z,17Z)/18:0) (SMP0336847)

Organism: Mus musculus
Category: Metabolite Pathway / Metabolic

Description:
Cardiolipin (CL) is an important component of the inner mitochondrial membrane where it constitutes about 20% of the total lipid composition. It is essential for the optimal function of numerous enzymes that are involved in mitochondrial energy metabolism (Wikipedia). Cardiolipin biosynthesis occurs mainly in the mitochondria, but there also exists an alternative synthesis route for CDP-diacylglycerol that takes place in the endoplasmic reticulum. This second route may supplement this pathway. All membrane-localized enzymes are coloured dark green in the image. First, dihydroxyacetone phosphate (or glycerone phosphate) from glycolysis is used by the cytosolic enzyme glycerol-3-phosphate dehydrogenase [NAD(+)] to synthesize sn-glycerol 3-phosphate. Second, the mitochondrial outer membrane enzyme glycerol-3-phosphate acyltransferase esterifies an acyl-group to the sn-1 position of sn-glycerol 3-phosphate to form 1-acyl-sn-glycerol 3-phosphate (lysophosphatidic acid or LPA). Third, the enzyme 1-acyl-sn-glycerol-3-phosphate acyltransferase converts LPA into phosphatidic acid (PA or 1,2-diacyl-sn-glycerol 3-phosphate) by esterifying an acyl-group to the sn-2 position of the glycerol backbone. PA is then transferred to the inner mitochondrial membrane to continue cardiolipin synthesis. Fourth, magnesium-dependent phosphatidate cytidylyltransferase catalyzes the conversion of PA into CDP-diacylglycerol. Fifth, CDP-diacylglycerol--glycerol-3-phosphate 3-phosphatidyltransferase synthesizes phosphatidylglycerophosphate (PGP). Sixth, phosphatidylglycerophosphatase and protein-tyrosine phosphatase dephosphorylates PGP to form phosphatidylglycerol (PG). Last, cardiolipin synthase catalyzes the synthesis of cardiolipin by transferring a phosphatidyl group from a second CDP-diacylglycerol to PG. It requires a divalent metal cation cofactor.

References:
PMID 3027100, PMID 3755721, PMID 3015943, PMID 1721057, PMID 16682971, PMID 16141072